Arginine biosynthesis - Nocardioides sp. QY071
KEGG pathway nocq00220
Organism: Nocardioides sp. QY071 (Prokaryotes > Bacteria > Actinomycetota > Nocardioides)
The steps and any description are KEGG's general ones. This genome's genes are matched to them by orthology.
Only part of this genome's gene assignments is listed here.
Class: Metabolism > Amino acid metabolism

Arginine biosynthesis, ornithine => arginine (module M00844, complete in this genome):
1. Carbamoyl phosphate + L-Ornithine => L-Citrulline. Carbamoyl phosphate + L-Ornithine <=> Orthophosphate + L-Citrulline (R01398, EC 2.1.3.3). Catalysed by ornithine carbamoyltransferase: argF (QI633_12190), argF (QI633_14385).
2. L-Citrulline + L-Aspartate => N-(L-Arginino)succinate. ATP + L-Citrulline + L-Aspartate <=> AMP + Diphosphate + N-(L-Arginino)succinate (R01954, EC 6.3.4.5). Catalysed by argininosuccinate synthase: argG (QI633_14375).
3. N-(L-Arginino)succinate => L-Arginine + Fumarate. N-(L-Arginino)succinate <=> Fumarate + L-Arginine (R01086, EC 4.3.2.1). Catalysed by argininosuccinate lyase: argH (QI633_14365).

Ornithine-ammonia cycle (module M00978, partly present):
1. Ammonia => L-Glutamine. ATP + L-Glutamate + Ammonia <=> ADP + Orthophosphate + L-Glutamine (R00253, EC 6.3.1.2). Catalysed by glutamine synthetase: QI633_09150.
2. L-Glutamine => Carbamoyl phosphate. 2 ATP + L-Glutamine + HCO3- + H2O <=> 2 ADP + Orthophosphate + L-Glutamate + Carbamoyl phosphate (R00575, EC 6.3.5.5). Catalysed by carbamoyl-phosphate synthase large subunit: carB (QI633_11735); carbamoyl-phosphate synthase small subunit: carA (QI633_11730).
3. Carbamoyl phosphate => L-Citrulline. Reaction R01398 (argF), as in step 1 of module M00844.
4. L-Citrulline => N-(L-Arginino)succinate. Reaction R01954 (argG), as in step 2 of module M00844.
5. N-(L-Arginino)succinate => L-Arginine. Reaction R01086 (argH), as in step 3 of module M00844.
6. L-Arginine => CO2 + Ammonia. Reaction R13308.

Further reactions:
  N-Acetyl-L-glutamate => N-Acetyl-L-glutamate 5-phosphate. ATP + N-Acetyl-L-glutamate <=> ADP + N-Acetyl-L-glutamate 5-phosphate (R02649, EC 2.7.2.8). Catalysed by acetylglutamate kinase: argB (QI633_14395).
  N-Acetyl-L-glutamate 5-phosphate => N-Acetyl-L-glutamate 5-semialdehyde. N-Acetyl-L-glutamate 5-semialdehyde + Orthophosphate + NADP+ <=> N-Acetyl-L-glutamate 5-phosphate + NADPH + H+ (R03443, EC 1.2.1.38). Catalysed by N-acetyl-gamma-glutamyl-phosphate reductase: argC (QI633_14410).
  L-Glutamate <=> Ammonia. L-Glutamate + NADP+ + H2O <=> 2-Oxoglutarate + Ammonia + NADPH + H+ (R00248, EC 1.4.1.4). Catalysed by glutamate dehydrogenase (NADP+): gdhA (QI633_01080).
  L-Glutamine => Ammonia. L-Glutamine + H2O <=> L-Glutamate + Ammonia (R00256, EC 3.5.1.2, 6.3.5.5). Catalysed by carbamoyl-phosphate synthase large subunit: carB; carbamoyl-phosphate synthase small subunit: carA; phosphoribosylformylglycinamidine synthase subunit PurQ / glutaminase: purQ (QI633_22895).

Modules complete in this genome:
  Ornithine biosynthesis, glutamate => ornithine (M00028)
  Arginine biosynthesis, ornithine => arginine (M00844)
